# De Novo Triacylglycerol Biosynthesis TG(i-21:0/i-13:0/16:0) (PW150157)

Organism: Mus musculus
Category: Metabolic
Propagated by homology from PW042168

## Description
A triglyceride (TG, triacylglycerol, TAG, or triacylglyceride) is an ester derived from glycerol and three fatty acids. Triglycerides are the main constituents of body fat in humans and other animals, as well as vegetable fat. They are also present in the blood to enable the bidirectional transference of adipose fat and blood glucose from the liver, and are a major component of human skin oils. (Wikipedia) De novo biosynthesis of triglycerides is also known as the phosphatidic acid pathway, and it is mainly associated with the liver and adipose tissue. All membrane-localized enzymes are coloured dark green in the image. First, dihydroxyacetone phosphate (or glycerone phosphate) from glycolysis is used by the cytosolic enzyme glycerol-3-phosphate dehydrogenase [NAD(+)] to synthesize sn-glycerol 3-phosphate. Second, the mitochondrial outer membrane enzyme glycerol-3-phosphate acyltransferase esterifies an acyl-group to the sn-1 position of sn-glycerol 3-phosphate to form 1-acyl-sn-glycerol 3-phosphate (lysophosphatidic acid or LPA). The next three steps are localized to the endoplasmic reticulum membrane. The enzyme 1-acyl-sn-glycerol-3-phosphate acyltransferase converts LPA into phosphatidic acid (1,2-diacyl-sn-glycerol 3-phosphate) by esterifying an acyl-group to the sn-2 position of the glycerol backbone. Next, magnesium-dependent phosphatidate phosphatase catalyzes the conversion of phosphatidic acid into diacylglycerol. Last, the enzyme diacylglycerol O-acyltransferase synthesizes triacylglycerol from diacylglycerol and a fatty acyl-CoA.

## Reactions among these elements
1. Dihydroxyacetone phosphate + NADH => Glycerol 3-phosphate + NAD; catalysed by Glycerol-3-phosphate dehydrogenase [NAD(+)], cytoplasmic (Gpd1)
2. Isoheneicosanoyl-CoA + Glycerol 3-phosphate => Coenzyme A + LysoPA(i-21:0/0:0); catalysed by Glycerol-3-phosphate acyltransferase (Gpam)
3. LysoPA(i-21:0/0:0) + Isotridecanoyl-CoA => Coenzyme A + PA(i-21:0/i-13:0); catalysed by 1-Acyl-sn-glycerol-3-phosphate acyltransferase (Agpat2)
4. PA(i-21:0/i-13:0) + Water => DG(i-21:0/i-13:0/0:0) + Phosphate; catalysed by Phosphatidate phosphatase (Lpin1)

## Proteins
Glycerol-3-phosphate dehydrogenase [NAD(+)], cytoplasmic (Gpd1, P13707)

## Metabolites
Coenzyme A; DG(i-21:0/i-13:0/0:0); Dihydroxyacetone phosphate; Glycerol 3-phosphate; Hydrogen Ion; Isoheneicosanoyl-CoA; Isotridecanoyl-CoA; LysoPA(i-21:0/0:0); NAD; NADH; PA(i-21:0/i-13:0); Phosphate; TG(i-21:0/i-13:0/16:0); Water